Glyoxylate and dicarboxylate metabolism in Fusobacterium gonidiaformans ATCC 25563
Subsystem of AGORA 1.03 Fusobacterium gonidiaformans ATCC 25563, a genome-scale metabolic model of Fusobacterium gonidiaformans ATCC 25563. It holds 6 reactions and 2 genes.

reaction | equation | compartment | EC | gene rule | PMID
FORAMD: formamidase | Formamide + H2O => Formate + Ammonium | cytosol | 3.5.1.49 | - | -
GCALDD: Glycolaldehyde Dehydrogenase | glycolaldehyde + H2O + NAD+ => glycolate + 2 H+ + NADH | cytosol | 1.2.1.21 | - | -
GLYCLTDxr: Glycolate dehydrogenase (NAD) | glycolate + NAD+ <=> glyoxylate + H+ + NADH | cytosol | - | - | -
GLXCL: glyoxalate carboligase | 2 glyoxylate + H+ => 2-Hydroxy-3-oxopropanoate + CO2 | cytosol | 4.1.1.47 | - | -
TRSARr: tartronate semialdehyde reductase | 2-Hydroxy-3-oxopropanoate + H+ + NADH <=> D-glycerate + NAD+ | cytosol | 1.1.1, 1.1.1.60 | - | -
TARTD: L(+)-tartrate dehydratase | L-tartrate => H2O + Oxaloacetate | cytosol | 4.2.1.32 | 469615.3.peg.1142 and 469615.3.peg.1143 | -